# Microbial metabolism in diverse environments - Streptomyces coelicolor (part 2 of 3)
KEGG pathway sco01120
Organism: Streptomyces coelicolor (Prokaryotes > Bacteria > Actinomycetota > Streptomyces)
Derived from the reference map by orthology, which does not show that the pathway is active here.

## Semi-phosphorylative Entner-Doudoroff pathway, gluconate => glycerate-3P (module M00308, partly present)
(3) 2-Dehydro-3-deoxy-6-phospho-D-gluconate <=> D-Glyceraldehyde 3-phosphate + Pyruvate (R05605, EC 4.1.2.14). Catalysed by 2-dehydro-3-deoxyphosphogluconate aldolase / (4S)-4-hydroxy-2-oxoglutarate aldolase: SCM2.05c (SCO0852), SCC30.06 (SCO2298), SCE65.09c (SCO3473), SCE65.31c (SCO3495).
(4) D-Glyceraldehyde 3-phosphate <=> 3-Phospho-D-glyceroyl phosphate. Reaction R01061 (SCC54.07c, SC4G1.06c, SCBAC25F8.03c), as in step 3 of module M00165.
(5) 3-Phospho-D-glyceroyl phosphate <=> 3-Phospho-D-glycerate. Reaction R01512 (SCC54.06c), as in step 2 of module M00165.

## Toluene degradation, toluene => benzoate (module M00538, partly present)
(1) Toluene <=> Benzyl alcohol. Reaction R02550. No gene is listed for this step.
(2) Benzyl alcohol <=> Benzaldehyde. Benzyl alcohol + NAD+ <=> Benzaldehyde + NADH + H+ (R01763, EC 1.1.1.90). Catalysed by aryl-alcohol dehydrogenase: SC9B5.09, SC6A5.31c.
(3) Benzaldehyde <=> Benzoate. Benzaldehyde + NAD+ + H2O <=> Benzoate + NADH + H+ (R01419, EC 1.2.1.28). Catalysed by benzaldehyde dehydrogenase (NAD): SC6D11.32c.

## Further reactions
  Acetyl-CoA <=> Malonyl-CoA. ATP + Acetyl-CoA + HCO3- <=> ADP + Orthophosphate + Malonyl-CoA (R00742, EC 6.4.1.2). Catalysed by acetyl-CoA/propionyl-CoA/long-chain acyl-CoA carboxylase, biotin carboxylase, biotin carboxyl carrier protein: SCK13.13c (SCO4921), SCAH10.36c (SCO6271).
  3-Hydroxypropionyl-CoA <=> Propenoyl-CoA. 3-Hydroxypropionyl-CoA <=> Propenoyl-CoA + H2O (R03045, EC 4.2.1.17). Catalysed by enoyl-CoA hydratase: SC3D11.16; 3-hydroxyacyl-CoA dehydrogenase / enoyl-CoA hydratase / 3-hydroxybutyryl-CoA epimerase: SC5F2A.15, SC6A5.38.
  Propanoyl-CoA <=> (S)-Methylmalonyl-CoA. ATP + Propanoyl-CoA + HCO3- <=> ADP + Orthophosphate + (S)-Methylmalonyl-CoA (R01859, EC 6.4.1.3). Catalysed by acetyl-CoA/propionyl-CoA/long-chain acyl-CoA carboxylase, biotin carboxylase, biotin carboxyl carrier protein: SCK13.13c, SCAH10.36c; propionyl-CoA/long-chain acyl-CoA carboxylase carboxyl transferase subunit: SCK13.18c (SCO4926); acyl-CoA carboxylase epsilon subunit: SCK13.17c (SCO4925).
  (S)-Methylmalonyl-CoA <=> (R)-Methylmalonyl-CoA. (R)-Methylmalonyl-CoA <=> (S)-Methylmalonyl-CoA (R02765, EC 5.1.99.1). Catalysed by methylmalonyl-CoA/ethylmalonyl-CoA epimerase: SC8F4.02c (SCO5398).
  (R)-Methylmalonyl-CoA <=> Succinyl-CoA (R00833, EC 5.4.99.2). Catalysed by methylmalonyl-CoA mutase, N-terminal domain: SCK20.10 (SCO4869), mutA (SCO6832); methylmalonyl-CoA mutase, C-terminal domain: SC3D9.01 (SCO6833).
  2-Hydroxymuconate <=> gamma-Oxalocrotonate (R03966, EC 5.3.2.6). Catalysed by 4-oxalocrotonate tautomerase: SCD31.07 (SCO4682).
  2-Hydroxy-5-methyl-cis,cis-muconate <=> 2-Oxo-5-methyl-cis-muconate (R05389, EC 5.3.2.6). Catalysed by 4-oxalocrotonate tautomerase: SCD31.07.
  (2S)-Ethylmalonyl-CoA <=> (2R)-Ethylmalonyl-CoA (R09979, EC 5.1.99.1). Catalysed by methylmalonyl-CoA/ethylmalonyl-CoA epimerase: SC8F4.02c.
  (2R)-Ethylmalonyl-CoA <=> (2S)-Methylsuccinyl-CoA (R09292, EC 5.4.99.63). Catalysed by ethylmalonyl-CoA mutase: SC9C7.08c (SCO6472).
  Oxaloacetate + Acetyl-CoA <=> Citrate. Citrate + CoA <=> Acetyl-CoA + H2O + Oxaloacetate (R00351, EC 2.3.3.1). Catalysed by citrate synthase: citA (SCO2736), SCD10.20 (SCO4388), SCO5831, SCO5832.
  Isocitrate <=> Oxalosuccinate. Isocitrate + NADP+ <=> Oxalosuccinate + NADPH + H+ (R01899, EC 1.1.1.42). Catalysed by isocitrate dehydrogenase: SC8F11.26c.
  Oxalosuccinate <=> 2-Oxoglutarate. Oxalosuccinate <=> 2-Oxoglutarate + CO2 (R00268, EC 1.1.1.42). Catalysed by isocitrate dehydrogenase: SC8F11.26c.
  2-Oxoglutarate <=> L-Glutamate. L-Glutamate + NADP+ + H2O <=> 2-Oxoglutarate + Ammonia + NADPH + H+ (R00248, EC 1.4.1.13, 1.4.1.4). Catalysed by glutamate dehydrogenase (NADP+): SCD31.08 (SCO4683); glutamate synthase (NADPH) large chain: SC3A3.04c (SCO2026); glutamate synthase (NADPH) small chain: SC3C9.12 (SCO1977), SC3A3.03c (SCO2025).
  Glycine <=> L-Serine. 5,10-Methylenetetrahydrofolate + Glycine + H2O <=> Tetrahydrofolate + L-Serine (R00945, EC 2.1.2.1). Catalysed by glycine hydroxymethyltransferase: SC5G8.05 (SCO4837), glyA3 (SCO5364), glyA2 (SCO5470).
  D-Glycerate <=> 2-Phospho-D-glycerate. D-Glycerate + ATP <=> 2-Phospho-D-glycerate + ADP (R08572, EC 2.7.1.165). Catalysed by glycerate 2-kinase: SC6G10.18 (SCO2145), SC9C7.02 (SCO6466).
  2-Phospho-D-glycerate <=> Phosphoenolpyruvate. 2-Phospho-D-glycerate <=> Phosphoenolpyruvate + H2O (R00658, EC 4.2.1.11). Catalysed by enolase 1/2/3: SCE41.05c (SCO3096), SC10F4.11c (SCO7638).
  Acetate <=> Acetyl-CoA. ATP + Acetate + CoA <=> AMP + Diphosphate + Acetyl-CoA (R00235, EC 6.2.1.1). Catalysed by acetyl-CoA synthetase: SCH5.26 (SCO3563), SC2G5.16 (SCO6195).
  10-Formyltetrahydrofolate <=> 5,10-Methenyltetrahydrofolate. 5,10-Methenyltetrahydrofolate + H2O <=> 10-Formyltetrahydrofolate + H+ (R01655, EC 3.5.4.9). Catalysed by methylenetetrahydrofolate dehydrogenase (NADP+) / methenyltetrahydrofolate cyclohydrolase: SC2A6.09 (SCO4824).
  5,10-Methenyltetrahydrofolate <=> 5,10-Methylenetetrahydrofolate. 5,10-Methylenetetrahydrofolate + NADP+ <=> 5,10-Methenyltetrahydrofolate + NADPH (R01220, EC 1.5.1.5). Catalysed by methylenetetrahydrofolate dehydrogenase (NADP+) / methenyltetrahydrofolate cyclohydrolase: SC2A6.09.
  5,10-Methylenetetrahydrofolate <=> 5-Methyltetrahydrofolate. 5-Methyltetrahydrofolate + NAD+ <=> 5,10-Methylenetetrahydrofolate + NADH + H+ (R07168, EC 1.5.1.54). Catalysed by methylenetetrahydrofolate reductase (NADH): SC4A10.36c (SCO2103).
  Maleic acid <=> Fumarate (R01087, EC 5.2.1.1). Catalysed by maleate isomerase: SCBAC17F8.14c (SCO2823).
  (2R)-O-Phospho-3-sulfolactate <=> (2R)-3-Sulfolactate. (2R)-O-Phospho-3-sulfolactate + H2O <=> (2R)-3-Sulfolactate + Orthophosphate (R05789, EC 3.1.3.71). Catalysed by 2-phosphosulfolactate phosphatase: SC2H2.09 (SCO7611).
  (2R)-3-Sulfolactate <=> 3-Sulfopyruvate. (2R)-3-Sulfolactate + NAD+ <=> 3-Sulfopyruvate + NADH + H+ (R07136, EC 1.1.1.37). Catalysed by malate dehydrogenase: SC2A6.12.
  D-Galactonate <=> 2-Dehydro-3-deoxy-D-galactonate. D-Galactonate <=> 2-Dehydro-3-deoxy-D-galactonate + H2O (R03033, EC 4.2.1.6). Catalysed by galactonate dehydratase: SC4A7.29 (SCO2401), SCE65.11c (SCO3475).
  5-Carboxymethyl-2-hydroxymuconate <=> 5-Carboxy-2-oxohept-3-enedioate (R04379, EC 5.3.3.10). Catalysed by 5-carboxymethyl-2-hydroxymuconate isomerase: SC10B7.20c (SCO2225).
  Ascorbate <=> L-Ascorbate 6-phosphate. Protein N(pi)-phospho-L-histidine + Ascorbate <=> Protein histidine + L-Ascorbate 6-phosphate (R07671, EC 2.7.1.194). Catalysed by ascorbate PTS system EIIA or EIIAB component: SCJ33.01c (SCO0137); ascorbate PTS system EIIC component: SCJ21.17c (SCO0136).
  3-Oxopropanoate <=> Acetyl-CoA. 3-Oxopropanoate + CoA + NAD+ <=> Acetyl-CoA + CO2 + NADH + H+ (R00705, EC 1.2.1.18, 1.2.1.27). Catalysed by malonate-semialdehyde dehydrogenase (acetylating) / methylmalonate-semialdehyde dehydrogenase: SCC46.11c (SCO2726).
  3-Oxopropanoate <=> Acetyl-CoA. 3-Oxopropanoate + CoA + NADP+ <=> Acetyl-CoA + CO2 + NADPH + H+ (R00706, EC 1.2.1.18). Catalysed by malonate-semialdehyde dehydrogenase (acetylating) / methylmalonate-semialdehyde dehydrogenase: SCC46.11c.
  D-Fructose 6-phosphate <=> D-Fructose 1,6-bisphosphate. ATP + D-Fructose 6-phosphate <=> ADP + D-Fructose 1,6-bisphosphate (R00756, EC 2.7.1.11). Catalysed by ATP-dependent phosphofructokinase / diphosphate-dependent phosphofructokinase: pfkA3 (SCO1214), SC6E10.13c (SCO2119), SC6A11.02 (SCO5426).
  2-Oxo-2,3-dihydrofuran-5-acetate <=> 3-Oxoadipate. 2-Oxo-2,3-dihydrofuran-5-acetate + H2O <=> 3-Oxoadipate (R02991, EC 3.1.1.24). Catalysed by 3-oxoadipate enol-lactonase / 4-carboxymuconolactone decarboxylase: SC3A7.07 (SCO6339), SC4C6.07c (SCO6697).
  Thiosulfate <=> Tetrathionate. 2 Thiosulfate + Decylubiquinone <=> Tetrathionate + Decylubiquinol (R07177, EC 1.8.5.2). Catalysed by thiosulfate dehydrogenase (quinone) large subunit: SCJ12.13c (SCO0201), SCD63.21 (SCO4789).
  (Z)-But-2-ene-1,2,3-tricarboxylate <=> (2S,3R)-3-Hydroxybutane-1,2,3-tricarboxylate. (2S,3R)-3-Hydroxybutane-1,2,3-tricarboxylate <=> (Z)-But-2-ene-1,2,3-tricarboxylate + H2O (R04425, EC 4.2.1.99). Catalysed by aconitate hydratase A / 2-methylisocitrate dehydratase: SCBAC1C11.02.
  Acetaldehyde <=> Acetate. Acetaldehyde + NAD+ + H2O <=> Acetate + NADH + H+ (R00710, EC 1.2.1.3). Catalysed by aldehyde dehydrogenase (NAD+): SCI30A.27c (SCO1706), SCE9.27c (SCO3420), SCK13.05c (SCO4913), SC9A4.01 (SCO7139).
  Acetaldehyde <=> Acetate. Acetaldehyde + NADP+ + H2O <=> Acetate + NADPH + H+ (R00711, EC 1.2.1.-). Catalysed by aldehyde dehydrogenase: thcA (SCO1174).
  Glycolaldehyde <=> Glycolate. Glycolaldehyde + NAD+ + H2O <=> Glycolate + NADH + H+ (R01333, EC 1.2.1.21). Catalysed by lactaldehyde dehydrogenase / glycolaldehyde dehydrogenase: SCE65.22 (SCO3486).
  Glycolate <=> Glyoxylate. Glycolate + Oxygen <=> Glyoxylate + Hydrogen peroxide (R00475, EC 1.1.3.15). Catalysed by glycolate dehydrogenase FAD-linked subunit: SCE19A.25c (SCO2925).
  Glycolate <=> Glyoxylate. Glycolate + Acceptor <=> Glyoxylate + Reduced acceptor (R00476, EC 1.1.99.14). Catalysed by glycolate dehydrogenase FAD-linked subunit: SCE19A.25c.
  Fumarate + Acetoacetate <=> 4-Fumarylacetoacetate. Acetoacetate + Fumarate <=> 4-Fumarylacetoacetate + H2O (R01364, EC 3.7.1.2). Catalysed by fumarylacetoacetase: SCD16A.03 (SCO4580).
  (S)-Malate <=> Glyoxylate. (S)-Malate + CoA <=> Acetyl-CoA + H2O + Glyoxylate (R00472, EC 2.3.3.9). Catalysed by malate synthase: SCBAC19F3.10 (SCO0983), SCAH10.08c (SCO6243).
  Pyruvate <=> Phosphoenolpyruvate. ATP + Pyruvate <=> ADP + Phosphoenolpyruvate (R00200, EC 2.7.1.40). Catalysed by pyruvate kinase: SC7H2.28c (SCO2014), SC8F4.27c (SCO5423).
  3-Phosphonopyruvate <=> Phosphonoacetaldehyde. 3-Phosphonopyruvate <=> Phosphonoacetaldehyde + CO2 (R04053, EC 4.1.1.82). Catalysed by phosphonopyruvate decarboxylase: SC4A9.01c (SCO6824).
  Phosphoenolpyruvate <=> Enolpyruvoyl-2-diphospho-5'-guanosine. Phosphoenolpyruvate + GTP <=> Enolpyruvoyl-2-diphospho-5'-guanosine + Diphosphate (R12646, EC 2.7.7.105). Catalysed by 2-phospho-L-lactate/phosphoenolpyruvate guanylyltransferase: SC7A1.01c.
  Enolpyruvoyl-2-diphospho-5'-guanosine + 7,8-Didemethyl-8-hydroxy-5-deazariboflavin <=> Dehydro coenzyme F420-0. Enolpyruvoyl-2-diphospho-5'-guanosine + 7,8-Didemethyl-8-hydroxy-5-deazariboflavin <=> GMP + Dehydro coenzyme F420-0 (R12648, EC 2.7.8.28). Catalysed by LPPG:FO 2-phospho-L-lactate transferase: SCE34.17.
  Dehydro coenzyme F420-0 <=> Coenzyme F420-0. Coenzyme F420-0 + FMN <=> Dehydro coenzyme F420-0 + Reduced FMN (R12720, EC 1.3.8.17). Catalysed by dehydro coenzyme F420 reductase / coenzyme F420-0:L-glutamate ligase / coenzyme F420-1:gamma-L-glutamate ligase: SCE34.18.
  Pyruvate <=> Acetyl-CoA. Pyruvate + CoA + NAD+ <=> Acetyl-CoA + CO2 + NADH + H+ (R00209, EC 1.2.1.104). Catalysed by pyruvate dehydrogenase E1 component subunit alpha: 2SCG18.17c (SCO1270); pyruvate dehydrogenase E1 component: SC5F7.18 (SCO2183), SCC8A.29 (SCO2371), SC4B10.25c (SCO7124); dihydrolipoyl dehydrogenase: SC5F7.21 (SCO2180); pyruvate dehydrogenase E2 component (dihydrolipoyllysine-residue acetyltransferase): sucB (SCO2181).
  Succinate semialdehyde <=> Succinate. Succinate semialdehyde + NAD+ + H2O <=> Succinate + NADH + H+ (R00713, EC 1.2.1.16). Catalysed by succinate-semialdehyde dehydrogenase / glutarate-semialdehyde dehydrogenase: 2SCG58.04, SCD63.12, SC4G1.01.
  Succinate semialdehyde <=> Succinate. Succinate semialdehyde + NADP+ + H2O <=> Succinate + NADPH + H+ (R00714, EC 1.2.1.16, 1.2.1.79). Catalysed by succinate-semialdehyde dehydrogenase / glutarate-semialdehyde dehydrogenase: 2SCG58.04, SCD63.12, SC4G1.01.
  (S)-3-Hydroxybutanoyl-CoA <=> Acetoacetyl-CoA. (S)-3-Hydroxybutanoyl-CoA + NADP+ <=> Acetoacetyl-CoA + NADPH + H+ (R01976, EC 1.1.1.157). Catalysed by 3-hydroxybutyryl-CoA dehydrogenase: SCBAC19F3.11, SCI35.13, SCH69.04c, 2SC6G5.29, SC9C7.11c.
  Oxaloacetate <=> Phosphoenolpyruvate. GTP + Oxaloacetate <=> GDP + Phosphoenolpyruvate + CO2 (R00431, EC 4.1.1.32). Catalysed by phosphoenolpyruvate carboxykinase (GTP): 2SCK36.02 (SCO4979).
  Oxaloacetate <=> Phosphoenolpyruvate. ITP + Oxaloacetate <=> IDP + Phosphoenolpyruvate + CO2 (R00726, EC 4.1.1.32). Catalysed by phosphoenolpyruvate carboxykinase (GTP): 2SCK36.02.
  Adipate semialdehyde <=> Adipate. Adipate semialdehyde + NADP+ + H2O <=> Adipate + NADPH + H+ (R05099, EC 1.2.1.4). Catalysed by NADP-dependent aldehyde dehydrogenase: SCI39.18c (SCO1871).
  L-Glutamate <=> L-Glutamine. 2 L-Glutamate + NADP+ <=> L-Glutamine + 2-Oxoglutarate + NADPH + H+ (R00114, EC 1.4.1.13). Catalysed by glutamate synthase (NADPH) large chain: SC3A3.04c; glutamate synthase (NADPH) small chain: SC3C9.12, SC3A3.03c.
  L-Glutamate <=> 2-Oxoglutarate. L-Glutamate + NAD+ + H2O <=> 2-Oxoglutarate + Ammonia + NADH + H+ (R00243, EC 1.4.1.2). Catalysed by glutamate dehydrogenase: SCE99.06c (SCO2999).
  2-Oxoglutarate <=> Succinyl-CoA. 2-Oxoglutarate + CoA + NAD+ <=> Succinyl-CoA + CO2 + NADH + H+ (R08549, EC 1.2.1.105). Catalysed by dihydrolipoyl dehydrogenase: SC5F7.21; 2-oxoglutarate dehydrogenase E2 component (dihydrolipoamide succinyltransferase): 2SCG18.15c (SCO1268), SC4B10.24c (SCO7123); multifunctional 2-oxoglutarate metabolism enzyme: SCCB12.05c (SCO5281).
  L-Glutamate <=> 4-Aminobutanoate. L-Glutamate <=> 4-Aminobutanoate + CO2 (R00261, EC 4.1.1.15). Catalysed by glutamate decarboxylase: SCE9.23 (SCO3416).
  4-Aminobutanoate <=> Succinate semialdehyde. 4-Aminobutanoate + 2-Oxoglutarate <=> Succinate semialdehyde + L-Glutamate (R01648, EC 2.6.1.19). Catalysed by 4-aminobutyrate aminotransferase: SC3C8.31 (SCO6412), SC2C3.01 (SCO7034); 4-aminobutyrate aminotransferase / (S)-3-amino-2-methylpropionate transaminase / 5-aminovalerate transaminase: gabT.
  L-Glutamate <=> L-Glutamyl-tRNA(Glu). tRNA(Glu) + L-Glutamate + ATP <=> L-Glutamyl-tRNA(Glu) + Diphosphate + AMP (R05578, EC 6.1.1.17). Catalysed by glutamyl-tRNA synthetase: gltX (SCO5547).
  L-Glutamyl-tRNA(Glu) <=> (S)-4-Amino-5-oxopentanoate. L-Glutamyl-tRNA(Glu) + NADPH + H+ <=> (S)-4-Amino-5-oxopentanoate + tRNA(Glu) + NADP+ (R04109, EC 1.2.1.70). Catalysed by glutamyl-tRNA reductase: SCE68.17c (SCO3319).
  (S)-4-Amino-5-oxopentanoate <=> 5-Aminolevulinate. 5-Aminolevulinate <=> (S)-4-Amino-5-oxopentanoate (R02272, EC 5.4.3.8). Catalysed by glutamate-1-semialdehyde 2,1-aminomutase: SCF62.27 (SCO0401), SCD65.12 (SCO4469).
  5-Aminolevulinate <=> Porphobilinogen. 2 5-Aminolevulinate <=> Porphobilinogen + 2 H2O (R00036, EC 4.2.1.24). Catalysed by porphobilinogen synthase: SCE68.09c (SCO3311).
  Porphobilinogen <=> Hydroxymethylbilane. 4 Porphobilinogen + H2O <=> Hydroxymethylbilane + 4 Ammonia (R00084, EC 2.5.1.61). Catalysed by hydroxymethylbilane synthase: SCE68.16c (SCO3318), hemC (SCO7343).
  Hydroxymethylbilane <=> Uroporphyrinogen III. Hydroxymethylbilane <=> Uroporphyrinogen III + H2O (R03165, EC 4.2.1.75). Catalysed by uroporphyrinogen-III synthase: SCE59.17c (SCO2958); uroporphyrinogen III methyltransferase / synthase: SCE68.15c (SCO3317).
  Uroporphyrinogen III <=> Precorrin 2. 2 S-Adenosyl-L-methionine + Uroporphyrinogen III <=> 2 S-Adenosyl-L-homocysteine + Precorrin 2 (R03194, EC 2.1.1.107). Catalysed by uroporphyrin-III C-methyltransferase / precorrin-2 dehydrogenase / sirohydrochlorin ferrochelatase: SCL11.09c (SCO1553); uroporphyrinogen III methyltransferase / synthase: SCE68.15c.
  Precorrin 2 <=> Sirohydrochlorin. Precorrin 2 + NAD+ <=> Sirohydrochlorin + NADH + H+ (R03947, EC 1.3.1.76). Catalysed by uroporphyrin-III C-methyltransferase / precorrin-2 dehydrogenase / sirohydrochlorin ferrochelatase: SCL11.09c.
  Isocitrate <=> Glyoxylate. Isocitrate <=> Succinate + Glyoxylate (R00479, EC 4.1.3.1). Catalysed by isocitrate/methylisocitrate lyase: SCBAC19F3.09 (SCO0982).
  3-Phospho-D-glycerate <=> 3-Phosphonooxypyruvate. 3-Phospho-D-glycerate + NAD+ <=> 3-Phosphonooxypyruvate + NADH + H+ (R01513, EC 1.1.1.95). Catalysed by D-3-phosphoglycerate dehydrogenase / 2-oxoglutarate reductase: SCE65.14c (SCO3478), serA (SCO5515).
  D-Fructose 6-phosphate <=> D-Erythrose 4-phosphate. D-Fructose 6-phosphate + Orthophosphate <=> Acetyl phosphate + D-Erythrose 4-phosphate + H2O (R00761, EC 4.1.2.22). Catalysed by xylulose-5-phosphate/fructose-6-phosphate phosphoketolase: SCF56.01c (SCO0617).
  D-Fructose 6-phosphate <=> D-Fructose 1,6-bisphosphate. Diphosphate + D-Fructose 6-phosphate <=> Orthophosphate + D-Fructose 1,6-bisphosphate (R00764, EC 2.7.1.90). Catalysed by ATP-dependent phosphofructokinase / diphosphate-dependent phosphofructokinase: pfkA3, SC6E10.13c, SC6A11.02.
  D-Ribose 5-phosphate <=> 5-Phospho-alpha-D-ribose 1-diphosphate. ATP + D-Ribose 5-phosphate <=> AMP + 5-Phospho-alpha-D-ribose 1-diphosphate (R01049, EC 2.7.6.1). Catalysed by ribose-phosphate pyrophosphokinase: prsA (SCO0782), SCE66.02 (SCO3123).
  Hydrogen sulfide + O-Acetyl-L-serine <=> Acetate + L-Cysteine. O-Acetyl-L-serine + Hydrogen sulfide <=> L-Cysteine + Acetate (R00897, EC 2.5.1.47). Catalysed by cysteine synthase: SCG20A.08c (SCO1028).
  L-Serine <=> 5,10-Methylenetetrahydromethanopterin. L-Serine + 5,6,7,8-Tetrahydromethanopterin <=> 5,10-Methylenetetrahydromethanopterin + Glycine + H2O (R09099, EC 2.1.2.1). Catalysed by glycine hydroxymethyltransferase: SC5G8.05, glyA3, glyA2.
  2-Phospho-D-glycerate <=> 3-Phospho-D-glycerate (R01518, EC 5.4.2.11, 5.4.2.12). Catalysed by 2,3-bisphosphoglycerate-dependent phosphoglycerate mutase: pgm (SCO4209); 2,3-bisphosphoglycerate-independent phosphoglycerate mutase: SC1A2.27c. (SCO6818); 2,3-bisphosphoglycerate-dependent phosphoglycerate mutase: SCC30.07c (SCO2299).
  alpha-D-Glucose 6-phosphate <=> beta-D-Fructose 6-phosphate (R02740, EC 5.3.1.9). Catalysed by glucose-6-phosphate isomerase: SCC54.02c, SC5A7.09c.
  Homogentisate <=> 4-Maleylacetoacetate. Homogentisate + Oxygen <=> 4-Maleylacetoacetate (R02519, EC 1.13.11.5). Catalysed by homogentisate 1,2-dioxygenase: SCI11.04 (SCO1715).
  Maleylpyruvate <=> 3-Fumarylpyruvate (R03868, EC 5.2.1.4). Catalysed by maleylpyruvate isomerase: SCC54.19 (SCO1959).
  4-Hydroxybenzoate <=> Phenol. 4-Hydroxybenzoate <=> Phenol + CO2 (R01238, EC 4.1.1.61). Catalysed by flavin prenyltransferase: SCD69.12 (SCO4492).
  3,4-Dihydroxybenzoate <=> 3-Carboxy-cis,cis-muconate. 3,4-Dihydroxybenzoate + Oxygen <=> 3-Carboxy-cis,cis-muconate (R01631, EC 1.13.11.3). Catalysed by protocatechuate 3,4-dioxygenase, alpha subunit: SC4C6.09c (SCO6699); protocatechuate 3,4-dioxygenase, beta subunit: SC4C6.10c (SCO6700).
  4-Hydroxybenzoate <=> 3,4-Dihydroxybenzoate. 4-Hydroxybenzoate + Oxygen + NADPH + H+ <=> 3,4-Dihydroxybenzoate + NADP+ + H2O (R01298, EC 1.14.13.2). Catalysed by p-hydroxybenzoate 3-monooxygenase: SCBAC36F5.19 (SCO1308), SCE25.25c (SCO3084).
  Formaldehyde <=> Formate. Formaldehyde + NAD+ + H2O <=> Formate + NADH + H+ (R00604, EC 1.2.1.46). Catalysed by glutathione-independent formaldehyde dehydrogenase: 2SCD60.21c (SCO4055).
  S-(Hydroxymethyl)glutathione <=> S-Formylglutathione. S-(Hydroxymethyl)glutathione + NAD+ <=> S-Formylglutathione + NADH + H+ (R06983, EC 1.1.1.284). Catalysed by S-(hydroxymethyl)glutathione dehydrogenase / alcohol dehydrogenase: SCI30A.26c (SCO1705).
  3-Hydroxybenzaldehyde <=> 3-Hydroxybenzoate. 3-Hydroxybenzaldehyde + NAD+ + H2O <=> 3-Hydroxybenzoate + NADH + H+ (R07667, EC 1.2.1.28). Catalysed by benzaldehyde dehydrogenase (NAD): SC6D11.32c.
  4-Hydroxybenzaldehyde <=> 4-Hydroxybenzoate. 4-Hydroxybenzaldehyde + NAD+ + H2O <=> 4-Hydroxybenzoate + NADH + H+ (R01293, EC 1.2.1.28). Catalysed by benzaldehyde dehydrogenase (NAD): SC6D11.32c.
  D-Gluconic acid <=> 6-Phospho-D-gluconate. ATP + D-Gluconic acid <=> ADP + 6-Phospho-D-gluconate (R01737, EC 2.7.1.12). Catalysed by gluconokinase: SCI52.21 (SCO1679).
  2-Dehydro-3-deoxy-D-gluconate <=> (4S)-4,6-Dihydroxy-2,5-dioxohexanoate. 2-Dehydro-3-deoxy-D-gluconate + NAD+ <=> (4S)-4,6-Dihydroxy-2,5-dioxohexanoate + NADH + H+ (R01542, EC 1.1.1.127). Catalysed by 2-dehydro-3-deoxy-D-gluconate 5-dehydrogenase: SCE65.12c (SCO3476).
  L-Aspartate 4-semialdehyde <=> (2S,4S)-4-Hydroxy-2,3,4,5-tetrahydrodipicolinate. L-Aspartate 4-semialdehyde + Pyruvate <=> (2S,4S)-4-Hydroxy-2,3,4,5-tetrahydrodipicolinate + H2O (R10147, EC 4.3.3.7). Catalysed by 4-hydroxy-tetrahydrodipicolinate synthase: SCI7.07c (SCO1889), SCI7.30 (SCO1912), dapA (SCO5744).
  L-2,4-Diaminobutanoate <=> 1,3-Diaminopropane. L-2,4-Diaminobutanoate <=> 1,3-Diaminopropane + CO2 (R07650, EC 4.1.1.86). Catalysed by L-2,4-diaminobutyrate decarboxylase: SC7H2.31c (SCO2017), SCC105.13.
  Ectoine <=> 5-Hydroxyectoine. Ectoine + 2-Oxoglutarate + Oxygen <=> 5-Hydroxyectoine + Succinate + CO2 (R08050, EC 1.14.11.55). Catalysed by ectoine hydroxylase: SCI39.14 (SCO1867).
  3-Hydroxypimeloyl-CoA <=> 3-Oxopimeloyl-CoA. 3-Hydroxypimeloyl-CoA + NAD+ <=> 3-Oxopimeloyl-CoA + NADH + H+ (R05305, EC 1.1.1.35). Catalysed by 3-hydroxyacyl-CoA dehydrogenase / enoyl-CoA hydratase / 3-hydroxybutyryl-CoA epimerase: SC5F2A.15, SC6A5.38.
  3-Oxopimeloyl-CoA <=> Glutaryl-CoA. 3-Oxopimeloyl-CoA + CoA <=> Glutaryl-CoA + Acetyl-CoA (R05586, EC 2.3.1.16). Catalysed by acetyl-CoA acyltransferase: 2SCG61.06c, SC1C3.15c.
  Xanthine <=> Urate. Xanthine + NAD+ + H2O <=> Urate + NADH + H+ (R02103, EC 1.17.1.4). Catalysed by xanthine dehydrogenase YagR molybdenum-binding subunit: SCF42.01 (SCO0691), 2SCG38.25c (SCO1132); xanthine dehydrogenase YagS FAD-binding subunit: SCF15.11 (SCO0690), 2SCG38.26c (SCO1133); xanthine dehydrogenase small subunit: 2SCK31.31 (SCO4971); xanthine dehydrogenase large subunit: 2SCK31.32 (SCO4972); xanthine dehydrogenase YagT iron-sulfur-binding subunit: SCF15.10 (SCO0689), 2SCG38.27c (SCO1134).
  Urate <=> 5-Hydroxyisourate. Urate + Oxygen + H2O <=> 5-Hydroxyisourate + Hydrogen peroxide (R02106, EC 1.7.3.3). Catalysed by urate oxidase: SC9G1.01 (SCO6211).
  5-Hydroxyisourate <=> 5-Hydroxy-2-oxo-4-ureido-2,5-dihydro-1H-imidazole-5-carboxylate. 5-Hydroxyisourate + H2O <=> 5-Hydroxy-2-oxo-4-ureido-2,5-dihydro-1H-imidazole-5-carboxylate (R06601, EC 3.5.2.17). Catalysed by 5-hydroxyisourate hydrolase: SC2G5.31 (SCO6210).
  5-Hydroxy-2-oxo-4-ureido-2,5-dihydro-1H-imidazole-5-carboxylate <=> (S)-Allantoin. 5-Hydroxy-2-oxo-4-ureido-2,5-dihydro-1H-imidazole-5-carboxylate <=> (S)-Allantoin + CO2 (R06604, EC 4.1.1.97). Catalysed by 2-oxo-4-hydroxy-4-carboxy-5-ureidoimidazoline decarboxylase: SC5G8.27c (SCO4859), SC2G5.30 (SCO6209).
  (S)-Allantoin <=> Allantoate. (S)-Allantoin + H2O <=> Allantoate (R02425, EC 3.5.2.5). Catalysed by allantoinase: SCAH10.12 (SCO6247).
  Allantoate <=> (S)-Ureidoglycolate + Urea. Allantoate + H2O <=> (S)-Ureidoglycolate + Urea (R02422, EC 3.5.3.4). Catalysed by allantoicase: SCAH10.13 (SCO6248).
  Urea <=> HCO3- + Ammonia. Urea + 2 H2O <=> HCO3- + 2 Ammonia (R13420, EC 3.5.1.5). Catalysed by urease subunit alpha: ureC (SCO1234), ureC (SCO5526); urease subunit beta: ureB (SCO1235); urease subunit gamma: ureA (SCO1236); urease subunit gamma/beta: ureAB (SCO5525).
  Ammonia <=> L-Glutamine. ATP + L-Glutamate + Ammonia <=> ADP + Orthophosphate + L-Glutamine (R00253, EC 6.3.1.2). Catalysed by glutamine synthetase: SCI35.35c (SCO1613), SC3H12.06 (SCO2198), SC10B7.05 (SCO2210), SC1G2.03 (SCO2241), SC6F7.15c (SCO6962).
  (S)-Allantoin <=> (R)(-)-Allantoin (R03925, EC 5.1.99.3). Catalysed by allantoin racemase: SCBAC17A6.32c (SCO7499).
  1,3,7-Trimethyluric acid <=> 3,6,8-Trimethylallantoin. 1,3,7-Trimethyluric acid + Oxygen + 2 H2O <=> 3,6,8-Trimethylallantoin + CO2 + Hydrogen peroxide (R07981, EC 1.7.3.3). Catalysed by urate oxidase: SC9G1.01.
  Acrylic acid <=> Acrylamide. Acrylic acid + Ammonia <=> Acrylamide + H2O (R05551, EC 3.5.1.4). Catalysed by amidase: SC3A7.12 (SCO6344), SC7H9.13c (SCO7601).
  O-Succinyl-L-homoserine + Hydrogen sulfide <=> L-Homocysteine + Succinate (R01288, EC 2.5.1.48). Catalysed by cystathionine gamma-synthase: metB (SCO4958).
